Cardiolipin Biosynthesis CL(14:0/a-15:0/18:0/i-24:0) (SMP0662125)

Organism: Rattus norvegicus
Category: Metabolite Pathway / Metabolic
Propagated by homology from SMP0221609

Summary
Cardiolipin (CL) is an important component of the inner mitochondrial membrane where it constitutes about 20% of the total lipid composition. It is essential for the optimal function of numerous enzymes that are involved in mitochondrial energy metabolism (Wikipedia). Cardiolipin biosynthesis occurs mainly in the mitochondria, but there also exists an alternative synthesis route for CDP-diacylglycerol that takes place in the endoplasmic reticulum. This second route may supplement this pathway. All membrane-localized enzymes are coloured dark green in the image. First, dihydroxyacetone phosphate (or glycerone phosphate) from glycolysis is used by the cytosolic enzyme glycerol-3-phosphate dehydrogenase [NAD(+)] to synthesize sn-glycerol 3-phosphate. Second, the mitochondrial outer membrane enzyme glycerol-3-phosphate acyltransferase esterifies an acyl-group to the sn-1 position of sn-glycerol 3-phosphate to form 1-acyl-sn-glycerol 3-phosphate (lysophosphatidic acid or LPA). Third, the enzyme 1-acyl-sn-glycerol-3-phosphate acyltransferase converts LPA into phosphatidic acid (PA or 1,2-diacyl-sn-glycerol 3-phosphate) by esterifying an acyl-group to the sn-2 position of the glycerol backbone. PA is then transferred to the inner mitochondrial membrane to continue cardiolipin synthesis. Fourth, magnesium-dependent phosphatidate cytidylyltransferase catalyzes the conversion of PA into CDP-diacylglycerol. Fifth, CDP-diacylglycerol--glycerol-3-phosphate 3-phosphatidyltransferase synthesizes phosphatidylglycerophosphate (PGP). Sixth, phosphatidylglycerophosphatase and protein-tyrosine phosphatase dephosphorylates PGP to form phosphatidylglycerol (PG). Last, cardiolipin synthase catalyzes the synthesis of cardiolipin by transferring a phosphatidyl group from a second CDP-diacylglycerol to PG. It requires a divalent metal cation cofactor.

References
PMID 15057822, PMID 22673903, PMID 15489334, PMID 15632090